Reactions with no subsystem in an organism or community that the file does not name (part 3 of 4)
Subsystem of GCA_042849935.1 (dienerlab/2026_strain_course), a genome-scale metabolic model of an organism or community that the file does not name. It holds 452 reactions and 258 genes.

reaction | equation | compartment | EC | gene rule | PMID
rxn09673_c0: maltose transport in via proton symport | Maltose [extracellular space] + H+ [extracellular space] <=> H+ [cytosol] + Maltose [cytosol] | several | - | BAABZL010000001_1_3006 or BAABZL010000001_1_3532 or BAABZL010000001_1_4144 or BAABZL010000001_1_4156 or BAABZL010000001_1_452 or BAABZL010000001_1_5402 or BAABZL010000001_1_5424 or BAABZL010000001_1_5504 or BAABZL010000001_1_5817 | -
rxn01134_c0: Maltose alpha-D-glucosylmutase | Maltose <=> TRHL | cytosol | 5.4.99.16 | - | -
rxn15225_c0: Maltose alpha-D-glucosylmutase | alpha-Maltose <=> TRHL | cytosol | 5.4.99.16 | - | -
rxn15226_c0: Maltose alpha-D-glucosylmutase | beta-Maltose <=> TRHL | cytosol | 5.4.99.16 | - | -
rxn10344_c0: Lead (Pb+2) ABC transporter | H2O [cytosol] + ATP [cytosol] + Pb [cytosol] => Phosphate [cytosol] + H+ [cytosol] + ADP [cytosol] + Pb [extracellular space] | several | - | BAABZL010000001_1_160 or BAABZL010000001_1_2010 or BAABZL010000001_1_2761 or BAABZL010000001_1_2815 or BAABZL010000001_1_5420 | -
rxn10558_c0: H+/K+ gastric/non-gastric P-ATPase and ABC ATPase | H2O [cytosol] + ATP [cytosol] + K+ [extracellular space] => Phosphate [cytosol] + ADP [cytosol] + H+ [extracellular space] + K+ [cytosol] | several | - | BAABZL010000001_1_3031 or BAABZL010000001_1_3037 or BAABZL010000001_1_5233 or BAABZL010000001_1_5320 or BAABZL010000001_1_584 or BAABZL010000001_1_585 | -
rxn10578_c0: Na+/K+-exchanging ATPase | H2O [cytosol] + ATP [cytosol] + Na+ [cytosol] + K+ [extracellular space] => Phosphate [cytosol] + H+ [cytosol] + ADP [cytosol] + Na+ [extracellular space] + K+ [cytosol] | several | - | BAABZL010000001_1_3031 or BAABZL010000001_1_3037 or BAABZL010000001_1_5233 or BAABZL010000001_1_5320 or BAABZL010000001_1_584 or BAABZL010000001_1_585 | -
rxn10820_c0: potassium sodium antiporter | Na+ [extracellular space] + K+ [cytosol] <=> Na+ [cytosol] + K+ [extracellular space] | several | - | BAABZL010000001_1_2137 or BAABZL010000001_1_2978 | -
rxn10822_c0: L-arabinose transport via ABC system | H2O [cytosol] + ATP [cytosol] + D-Arabinose [extracellular space] => Phosphate [cytosol] + H+ [cytosol] + ADP [cytosol] + D-Arabinose [cytosol] | several | - | BAABZL010000001_1_1165 or BAABZL010000001_1_1171 or BAABZL010000001_1_1601 or BAABZL010000001_1_2595 or BAABZL010000001_1_2750 or BAABZL010000001_1_3000 or BAABZL010000001_1_3006 or BAABZL010000001_1_3236 or BAABZL010000001_1_3498 or BAABZL010000001_1_3562 or BAABZL010000001_1_3675 or BAABZL010000001_1_3853 or BAABZL010000001_1_3854 or BAABZL010000001_1_3855 or BAABZL010000001_1_3876 or BAABZL010000001_1_3877 or BAABZL010000001_1_3878 or BAABZL010000001_1_3879 or BAABZL010000001_1_3880 or BAABZL010000001_1_3881 or BAABZL010000001_1_3922 or BAABZL010000001_1_399 or BAABZL010000001_1_4000 or BAABZL010000001_1_4156 or BAABZL010000001_1_42 or BAABZL010000001_1_423 or BAABZL010000001_1_4295 or BAABZL010000001_1_452 or BAABZL010000001_1_4565 or BAABZL010000001_1_4603 or BAABZL010000001_1_4604 or BAABZL010000001_1_5079 or BAABZL010000001_1_5095 or BAABZL010000001_1_5113 or BAABZL010000001_1_5115 or BAABZL010000001_1_5123 or BAABZL010000001_1_5409 or BAABZL010000001_1_5477 or BAABZL010000001_1_5504 or BAABZL010000001_1_5544 or BAABZL010000001_1_5556 or BAABZL010000001_1_5580 or BAABZL010000001_1_5817 | -
rxn12574_c0: D-Arabinose transport via proton symport | H+ [extracellular space] + D-Arabinose [extracellular space] <=> H+ [cytosol] + D-Arabinose [cytosol] | several | - | - | -
rxn10865_c0: Lactose transport via PEP:Pyr PTS | Phosphoenolpyruvate [cytosol] + LACT [extracellular space] => Pyruvate [cytosol] + Lactose-6-phosphate [cytosol] | several | - | BAABZL010000001_1_2895 | -
rxn10883_c0: ATP phosphohydrolase (polar-amino-acid-importing) | H2O [cytosol] + ATP [cytosol] + L-Serine [extracellular space] => Phosphate [cytosol] + H+ [cytosol] + ADP [cytosol] + L-Serine [cytosol] | several | 3.6.3.21 | BAABZL010000001_1_1307 or BAABZL010000001_1_1452 or BAABZL010000001_1_1593 or BAABZL010000001_1_1606 or BAABZL010000001_1_1607 or BAABZL010000001_1_1609 or BAABZL010000001_1_2775 or BAABZL010000001_1_3130 or BAABZL010000001_1_3131 or BAABZL010000001_1_3133 or BAABZL010000001_1_3454 or BAABZL010000001_1_3455 or BAABZL010000001_1_3727 or BAABZL010000001_1_3728 or BAABZL010000001_1_4177 or BAABZL010000001_1_5009 or BAABZL010000001_1_5010 or BAABZL010000001_1_5019 or BAABZL010000001_1_51 or BAABZL010000001_1_52 or BAABZL010000001_1_862 or BAABZL010000001_1_863 | -
rxn09210_c0: Phosphatidylserine syntase (n-C18:0) | L-Serine + CDP-1,2-dioctadecanoylglycerol => 2 H+ + CMP + phosphatidylserine dioctadecanoyl | cytosol | 2.7.8.8 | - | -
rxn09247_c0: L-serine via sodium symport (periplasm) | Na+ [extracellular space] + L-Serine [extracellular space] <=> L-Serine [cytosol] + Na+ [cytosol] | several | - | - | -
rxn11140_c0: rxn11140 | H2O [cytosol] + ATP [cytosol] + Maltodextrin [extracellular space] => Phosphate [cytosol] + H+ [cytosol] + ADP [cytosol] + Maltodextrin [cytosol] | several | - | BAABZL010000001_1_3006 or BAABZL010000001_1_3532 or BAABZL010000001_1_4144 or BAABZL010000001_1_4156 or BAABZL010000001_1_452 or BAABZL010000001_1_5402 or BAABZL010000001_1_5504 or BAABZL010000001_1_5817 | -
rxn11268_c0: phosphate ABC transporter permease protein | PPi [cytosol] + 3 H+ [cytosol] => 3 H+ [extracellular space] + PPi [extracellular space] | several | - | BAABZL010000001_1_2336 or BAABZL010000001_1_3266 | -
rxn12365_c0: transport of lactate [extraorganism-cytosol](secondary symport) | H+ [extracellular space] + L-Lactate [periplasm] <=> H+ [cytosol] + L-Lactate [cytosol] | several | - | BAABZL010000001_1_2179 or BAABZL010000001_1_4641 or BAABZL010000001_1_5574 | -
rxn05602_c0: L-lactate reversible transport via proton symport | H+ [extracellular space] + L-Lactate [extracellular space] <=> H+ [cytosol] + L-Lactate [cytosol] | several | - | BAABZL010000001_1_2179 or BAABZL010000001_1_4641 or BAABZL010000001_1_5574 | -
rxn10818_c0: L-lactate transport out via proton antiport | L-Lactate [cytosol] + H+ [extracellular space] => H+ [cytosol] + L-Lactate [extracellular space] | several | - | BAABZL010000001_1_2179 or BAABZL010000001_1_4641 or BAABZL010000001_1_5574 | -
rxn12423_c0: transport of fumarate [extraorganism-cytosol](secondary symport) | H+ [extracellular space] + Fumarate [periplasm] <=> H+ [cytosol] + Fumarate [cytosol] | several | - | BAABZL010000001_1_1115 or BAABZL010000001_1_1681 or BAABZL010000001_1_1696 or BAABZL010000001_1_2030 or BAABZL010000001_1_2615 or BAABZL010000001_1_3381 or BAABZL010000001_1_3806 or BAABZL010000001_1_3819 or BAABZL010000001_1_5031 or BAABZL010000001_1_5154 or BAABZL010000001_1_5163 or BAABZL010000001_1_5167 or BAABZL010000001_1_5303 or BAABZL010000001_1_5311 or BAABZL010000001_1_5325 or BAABZL010000001_1_5448 or BAABZL010000001_1_549 or BAABZL010000001_1_5497 or BAABZL010000001_1_652 | -
rxn05561_c0: Transport of dicarboxylates, extracellular | 2 H+ [extracellular space] + Fumarate [extracellular space] <=> 2 H+ [cytosol] + Fumarate [cytosol] | several | 2.A.56.-.- | BAABZL010000001_1_1115 or BAABZL010000001_1_1681 or BAABZL010000001_1_1696 or BAABZL010000001_1_2030 or BAABZL010000001_1_2615 or BAABZL010000001_1_3381 or BAABZL010000001_1_3806 or BAABZL010000001_1_3819 or BAABZL010000001_1_5031 or BAABZL010000001_1_5154 or BAABZL010000001_1_5163 or BAABZL010000001_1_5167 or BAABZL010000001_1_5303 or BAABZL010000001_1_5311 or BAABZL010000001_1_5325 or BAABZL010000001_1_5448 or BAABZL010000001_1_549 or BAABZL010000001_1_5497 or BAABZL010000001_1_652 | -
rxn10901_c0: FUMt3 | Fumarate [cytosol] + H+ [extracellular space] => H+ [cytosol] + Fumarate [extracellular space] | several | - | BAABZL010000001_1_1115 or BAABZL010000001_1_1681 or BAABZL010000001_1_1696 or BAABZL010000001_1_2030 or BAABZL010000001_1_2615 or BAABZL010000001_1_3381 or BAABZL010000001_1_3806 or BAABZL010000001_1_3819 or BAABZL010000001_1_5031 or BAABZL010000001_1_5154 or BAABZL010000001_1_5163 or BAABZL010000001_1_5167 or BAABZL010000001_1_5303 or BAABZL010000001_1_5311 or BAABZL010000001_1_5325 or BAABZL010000001_1_5448 or BAABZL010000001_1_549 or BAABZL010000001_1_5497 or BAABZL010000001_1_652 | -
rxn08528_c0: fumarate reductase | Fumarate + 2-Demethylmenaquinol 8 => Succinate + 2-Demethylmenaquinone 8 | cytosol | 1.3.5.1 | - | -
rxn12435_c0: transport of benzoate [periplasm-cytosol](secondary symport) irreversible | H+ [extracellular space] + Benzoate [extracellular space] <=> H+ [cytosol] + Benzoate [cytosol] | several | - | BAABZL010000001_1_4400 | -
rxn12459_c0: transport of l-tyrosine [extraorganism-cytosol](secondary symport) | H+ [extracellular space] + L-Tyrosine [periplasm] <=> H+ [cytosol] + L-Tyrosine [cytosol] | several | - | BAABZL010000001_1_3594 or BAABZL010000001_1_5550 or BAABZL010000001_1_5574 or BAABZL010000001_1_5788 | -
rxn05301_c0: TYRt6 | H+ [extracellular space] + L-Tyrosine [extracellular space] <=> H+ [cytosol] + L-Tyrosine [cytosol] | several | 2.A.3.1.- | BAABZL010000001_1_3594 or BAABZL010000001_1_5550 or BAABZL010000001_1_5574 or BAABZL010000001_1_5788 | -
rxn13411_c0: L-tyrosine transport in via proton antiport (vacuolar) | L-Tyrosine [cytosol] + H+ [extracellular space] => H+ [cytosol] + L-Tyrosine [extracellular space] | several | - | BAABZL010000001_1_3594 or BAABZL010000001_1_5550 or BAABZL010000001_1_5574 or BAABZL010000001_1_5788 | -
rxn12562_c0: Itaconate transport via proton symport | 2 H+ [extracellular space] + Itaconate [extracellular space] <=> 2 H+ [cytosol] + Itaconate [cytosol] | several | - | BAABZL010000001_1_1115 or BAABZL010000001_1_1681 or BAABZL010000001_1_1696 or BAABZL010000001_1_2030 or BAABZL010000001_1_3381 or BAABZL010000001_1_3806 or BAABZL010000001_1_3819 or BAABZL010000001_1_5031 or BAABZL010000001_1_5154 or BAABZL010000001_1_5163 or BAABZL010000001_1_5167 or BAABZL010000001_1_5303 or BAABZL010000001_1_5311 or BAABZL010000001_1_5325 or BAABZL010000001_1_5448 or BAABZL010000001_1_549 or BAABZL010000001_1_5497 or BAABZL010000001_1_652 | -
rxn12597_c0: Agmatine transport via proton antiport | Agmatine [cytosol] + 2 H+ [extracellular space] => 2 H+ [cytosol] + Agmatine [extracellular space] | several | - | - | -
rxn12598_c0: Cellobiose transport via proton symport | H+ [extracellular space] + CELB [extracellular space] <=> H+ [cytosol] + CELB [cytosol] | several | - | BAABZL010000001_1_718 | -
rxn13753_c0: NADH-Ubiquinone Oxidoreductase (Na+ translocating) | H+ [cytosol] + NADH [cytosol] + 2 Na+ [cytosol] + Ubiquinone-8 [cytosol] => NAD [cytosol] + 2 Na+ [extracellular space] + Ubiquinol-8 [cytosol] | several | - | BAABZL010000001_1_1093 or BAABZL010000001_1_1115 or BAABZL010000001_1_1299 or BAABZL010000001_1_1501 or BAABZL010000001_1_1681 or BAABZL010000001_1_1696 or BAABZL010000001_1_2030 or BAABZL010000001_1_2137 or BAABZL010000001_1_2179 or BAABZL010000001_1_2314 or BAABZL010000001_1_2394 or BAABZL010000001_1_2615 or BAABZL010000001_1_2978 or BAABZL010000001_1_3155 or BAABZL010000001_1_3381 or BAABZL010000001_1_3448 or BAABZL010000001_1_3806 or BAABZL010000001_1_3819 or BAABZL010000001_1_4151 or BAABZL010000001_1_4357 or BAABZL010000001_1_5031 or BAABZL010000001_1_5143 or BAABZL010000001_1_5154 or BAABZL010000001_1_5163 or BAABZL010000001_1_5167 or BAABZL010000001_1_5290 or BAABZL010000001_1_5303 or BAABZL010000001_1_5311 or BAABZL010000001_1_5325 or BAABZL010000001_1_5448 or BAABZL010000001_1_549 or BAABZL010000001_1_5574 or BAABZL010000001_1_5590 or BAABZL010000001_1_652 or BAABZL010000001_1_756 or BAABZL010000001_1_901 or BAABZL010000001_1_909 or BAABZL010000001_1_997 | -
rxn13794_c0: 4-Aminobutyrate transport via ABC system | H2O [cytosol] + ATP [cytosol] + GABA [extracellular space] => Phosphate [cytosol] + H+ [cytosol] + ADP [cytosol] + GABA [cytosol] | several | - | BAABZL010000001_1_1165 or BAABZL010000001_1_4144 or BAABZL010000001_1_4156 or BAABZL010000001_1_5504 or BAABZL010000001_1_5817 | -
rxn13849_c0: D-mannose transport via ABC system | H2O [cytosol] + ATP [cytosol] + D-Mannose [extracellular space] => Phosphate [cytosol] + H+ [cytosol] + ADP [cytosol] + D-Mannose [cytosol] | several | - | BAABZL010000001_1_1087 or BAABZL010000001_1_1088 or BAABZL010000001_1_1089 or BAABZL010000001_1_2222 or BAABZL010000001_1_2223 or BAABZL010000001_1_3006 or BAABZL010000001_1_3532 or BAABZL010000001_1_4144 or BAABZL010000001_1_4156 or BAABZL010000001_1_452 or BAABZL010000001_1_4747 or BAABZL010000001_1_4748 or BAABZL010000001_1_5064 or BAABZL010000001_1_5065 or BAABZL010000001_1_5101 or BAABZL010000001_1_5102 or BAABZL010000001_1_5424 or BAABZL010000001_1_5433 or BAABZL010000001_1_5434 or BAABZL010000001_1_5504 or BAABZL010000001_1_5817 or BAABZL010000001_1_664 or BAABZL010000001_1_665 | -
rxn05611_c0: D-mannose transport in via proton symport | H+ [extracellular space] + D-Mannose [extracellular space] <=> H+ [cytosol] + D-Mannose [cytosol] | several | - | - | -
rxn13853_c0: D-mannitol transport via ABC system | H2O [cytosol] + ATP [cytosol] + D-Mannitol [extracellular space] => Phosphate [cytosol] + H+ [cytosol] + ADP [cytosol] + D-Mannitol [cytosol] | several | - | BAABZL010000001_1_1165 or BAABZL010000001_1_3006 or BAABZL010000001_1_3532 or BAABZL010000001_1_4144 or BAABZL010000001_1_4156 or BAABZL010000001_1_452 or BAABZL010000001_1_5402 or BAABZL010000001_1_5817 | -
rxn06224_c0: Protein-N(pai)-phosphohistidine:sugar N(pai)-phosphotransferase | D-Mannitol + Protein N-pros-phosphohistidine => D-mannitol-1-phosphate + Protein histidine | cytosol | 2.7.1.191 | - | -
rxn15354_c0: D-Mannitol-1-phosphate:NAD+ 5-oxidoreductase | NAD + D-mannitol-1-phosphate <=> H+ + NADH + 6-O-phosphonato-beta-D-fructofuranose | cytosol | 1.1.1.140 | - | -
rxn43262_c0: Deoxycholate transporter | H+ [cytosol] + Deoxycholate [cytosol] <=> H+ [extracellular space] + Deoxycholate [extracellular space] | several | - | BAABZL010000001_1_3849 | -
rxn90019_c0: folate ABC transporter | H2O [cytosol] + ATP [cytosol] + Folate [extracellular space] => Phosphate [cytosol] + H+ [cytosol] + ADP [cytosol] + Folate [cytosol] | several | - | BAABZL010000001_1_4844 or BAABZL010000001_1_4845 | -
rxn05319_c0: H2Ot5 | H2O [extracellular space] <=> H2O [cytosol] | several | - | - | -
rxn05467_c0: CO2 transporter via diffusion | CO2 [extracellular space] <=> CO2 [cytosol] | several | - | - | -
rxn05468_c0: O2 transport via diffusion | O2 [extracellular space] <=> O2 [cytosol] | several | - | - | -
rxn05481_c0: 5-Methylthio-D-ribose transport in/out via proton symport | H+ [extracellular space] + 5-Methylthio-D-ribose [extracellular space] <=> H+ [cytosol] + 5-Methylthio-D-ribose [cytosol] | several | - | - | -
rxn05667_c0: Urea transport via facilitate diffusion | Urea [extracellular space] <=> Urea [cytosol] | several | - | - | -
rxn07919_c0: (R)-Propane-1,2-diol transport via diffusion (extracellular to periplasm) | (R)-1,2-Propanediol [cytosol] <=> (R)-1,2-Propanediol [extracellular space] | several | - | - | -
rxn07921_c0: (S)-Propane-1,2-diol transport via diffusion (extracellular to periplasm) | 1,2-Propanediol [cytosol] <=> 1,2-Propanediol [extracellular space] | several | - | - | -
rxn08276_c0: Cyanide transport via diffusion (extracellular to periplasm) | HCN [cytosol] <=> HCN [extracellular space] | several | - | - | -
rxn08358_c0: Dimethyl sulfoxide transport via diffusion (extracellular to periplasm) | DMSO [cytosol] <=> DMSO [extracellular space] | several | - | - | -
rxn08359_c0: Dimethyl sulfide transport via diffusion (extracellular to periplasm) | Methyl sulfide [cytosol] <=> Methyl sulfide [extracellular space] | several | - | - | -
rxn08428_c0: ethanol transport via diffusion (extracellular to periplasm) | Ethanol [cytosol] <=> Ethanol [extracellular space] | several | - | - | -
rxn08635_c0: Glyceraldehyde transport via diffusion (extracellular to periplasm) | D-Glyceraldehyde [cytosol] <=> D-Glyceraldehyde [extracellular space] | several | - | - | -
rxn08685_c0: hydrogen peroxide transport via diffusion (external) | H2O2 [cytosol] <=> H2O2 [extracellular space] | several | - | - | -
rxn08689_c0: h2s transport (periplasm) | H+ [cytosol] + H2S [cytosol] <=> H+ [extracellular space] + H2S [extracellular space] | several | - | - | -
rxn08691_c0: hydrogen transport via diffusion (extracellular to periplasm) | H2 [cytosol] <=> H2 [extracellular space] | several | - | - | -
rxn08751_c0: Indole transport via diffusion (extracellular to periplasm) | indol [cytosol] <=> indol [extracellular space] | several | - | - | -
rxn08956_c0: molybdate transport via diffusion (extracellular to periplasm) | Molybdate [cytosol] <=> Molybdate [extracellular space] | several | - | - | -
rxn08966_c0: nitrious oxide transport via diffusion (extracellular to periplasm) | Nitrous oxide [cytosol] <=> Nitrous oxide [extracellular space] | several | - | - | -
rxn09008_c0: nitric oxide transport via diffusion (extracellular to periplasm) | NO [cytosol] <=> NO [extracellular space] | several | - | - | -
rxn09169_c0: propanal transport via diffusion (extracellular to periplasm) | Propanal [cytosol] <=> Propanal [extracellular space] | several | - | - | -
rxn09317_c0: Trimethylamine N-oxide transport via diffusion (extracellular to periplasm) | (CH3)3NO [cytosol] <=> (CH3)3NO [extracellular space] | several | - | - | -
rxn10470_c0: Methanethiol Transport | MTTL [extracellular space] <=> MTTL [cytosol] | several | - | - | -
rxn10471_c0: Methane Transport | Methane [extracellular space] <=> Methane [cytosol] | several | - | - | -
rxn10480_c0: CO transporter via diffusion | H+ [extracellular space] + CO [cytosol] <=> H+ [cytosol] + CO [extracellular space] | several | - | - | -
rxn10570_c0: Methanol diffusion | Methanol [extracellular space] <=> Methanol [cytosol] | several | - | - | -
rxn00430_c0: methanol:NAD+ oxidoreductase | NAD + Methanol <=> H+ + NADH + Formaldehyde | cytosol | 1.1.1.244 | - | -
rxn08461_c0: formaldehyde transport via diffusion (extracellular to periplasm) | Formaldehyde [cytosol] <=> Formaldehyde [extracellular space] | several | - | - | -
rxn12217_c0: formaldehyde thf binding | Formaldehyde + Tetrahydrofolate => H2O + 5-10-Methylenetetrahydrofolate | cytosol | - | - | -
rxn90071_c0: methylene tetrahydrofolate reductase (bifurcating) | 2 NAD + 5-Methyltetrahydrofolate + 2 Reducedferredoxin <=> 2 NADH + 5-10-Methylenetetrahydrofolate + 2 Oxidizedferredoxin | cytosol | - | - | -
rxn05940_c0: 2-oxobutanoate:ferredoxin 2-oxidoreductase (CoA-propionylating) | CoA + 2-Oxobutyrate + 2 Oxidizedferredoxin => H+ + CO2 + Propionyl-CoA + 2 Reducedferredoxin | cytosol | 1.2.7.7 | - | -
rxn09944_c0: propanal:NAD+ oxidoreductase (CoA-acylating) | NAD + CoA + Propanal <=> H+ + NADH + Propionyl-CoA | cytosol | 1.2.1.87 | - | -
rxn03643_c0: D-arabino-hex-3-ulose-6-phosphate formaldehyde-lyase (D-ribulose-5-phosphate-forming) | Formaldehyde + D-Ribulose5-phosphate <=> D-arabino-6-Phospho-hex-3-ulose | cytosol | 4.1.2.43 | - | -
rxn10577_c0: Nitrogen exchange, diffusion | N2 [extracellular space] <=> N2 [cytosol] | several | - | - | -
rxn31154_c0: Ex16 | hn [extracellular space] <=> hn [cytosol] | several | - | - | -
rxn39175_c0: TrnRxn_cpd03662 | n-Butanol [cytosol] <=> n-Butanol [extracellular space] | several | - | - | -
rxn90022_c0: Acetone diffusion | Acetone [cytosol] <=> Acetone [extracellular space] | several | - | - | -
rxn90023_c0 | 1,3-Propanediol [cytosol] <=> 1,3-Propanediol [extracellular space] | several | - | - | -
rxn90147_c0: skatole diffusion | Skatole [extracellular space] <=> Skatole [cytosol] | several | - | - | -
rxn90116_c0: Indole-3-Propionate transport | H+ [cytosol] + 3-(1H-indol-3-yl)propanoate [cytosol] <=> H+ [extracellular space] + 3-(1H-indol-3-yl)propanoate [extracellular space] | several | - | - | -
rxn09182_c0: 3-phenylpropionate transport via proton symport, reversible (periplasm) | H+ [extracellular space] + Phenylpropanoate [extracellular space] <=> H+ [cytosol] + Phenylpropanoate [cytosol] | several | - | - | -
rxn90117_c0: Phloretate-transport | H+ [cytosol] + Phloretate [cytosol] <=> H+ [extracellular space] + Phloretate [extracellular space] | several | - | - | -
rxn00100_c0: ATP:dephospho-CoA 3'-phosphotransferase | ATP + Dephospho-CoA => H+ + ADP + CoA | cytosol | 2.7.1.24 | - | -
rxn00213_c0: UTP:alpha-D-glucose-1-phosphate uridylyltransferase | UTP + Glucose-1-phosphate <=> PPi + UDP-glucose | cytosol | 2.7.7.64, 2.7.7.9 | - | -
rxn10273_c0: stearoyl-UDP-glucosyltransferase (diglucosyl) | UDP-glucose + Monoglucosyl-1,2 distearoylglycerol <=> UDP + Diglucosyl-1,2 distearoylglycerol | cytosol | - | - | -
rxn10282_c0: stearoyl-UDP-glucosyltransferase (monoglucosyl) | UDP-glucose + 1,2-Diacyl-sn-glycerol dioctadecanoyl <=> UDP + Monoglucosyl-1,2 distearoylglycerol | cytosol | - | - | -
rxn00297_c0: UDP-N-acetyl-D-glucosamine 2-epimerase | UDP-N-acetylglucosamine <=> UDP-N-acetyl-D-mannosamine | cytosol | 5.1.3.14 | - | -
rxn00892_c0: ATP:N-acetyl-D-glucosamine 6-phosphotransferase | ATP + N-Acetyl-D-glucosamine => H+ + ADP + N-Acetyl-D-glucosamine 6-phosphate | cytosol | 2.7.1.59 | - | -
rxn01000_c0: prephenate hydro-lyase (decarboxylating; phenylpyruvate-forming) | H+ + Prephenate => H2O + CO2 + Phenylpyruvate | cytosol | 4.2.1.51 | - | -
rxn01003_c0: phenylpyruvate carboxy-lyase (phenylacetaldehyde-forming) | H+ + Phenylpyruvate => CO2 + alpha-Tolualdehyde | cytosol | 4.1.1.43 | - | -
rxn01207_c0: 4-methyl-2-oxopentanoate:NAD+ oxidoreductase (CoA-mehtylpropanoylating) | NAD + CoA + 4MOP => CO2 + NADH + Isovaleryl-CoA | cytosol | 1.2.1.25 | - | -
rxn05275_c0: b-ketoacyl synthetase (Iso-C17:0) | 17 H+ + 12 NADPH + 6 Malonyl-CoA + Isovaleryl-CoA => 5 H2O + 6 CO2 + 12 NADP + 7 CoA + fa11 | cytosol | - | - | -
rxn01213_c0: Dimethylallyl-diphosphate:isopentenyl-diphosphate | Isopentenyldiphosphate + DMAPP <=> PPi + H+ + Geranyldiphosphate | cytosol | 2.5.1.1 | - | -
rxn01466_c0: Geranyl-diphosphate:isopentenyl-diphosphate geranyltrans-transferase | Isopentenyldiphosphate + Geranyldiphosphate => PPi + H+ + Farnesyldiphosphate | cytosol | 2.5.1.10 | - | -
rxn09037_c0: (2E,6E)-farnesyl-diphosphate:isopentenyl-diphosphate farnesyltranstransferase (adding 5 isopentenyl units) | 5 Isopentenyldiphosphate + Farnesyldiphosphate => 5 PPi + 5 H+ + Farnesylfarnesylgeraniol | cytosol | 2.5.1.90 | - | -
rxn08333_c0: 1,4-dihydroxy-2-naphthoate octaprenyltransferase | 1-4-Dihydroxy-2-naphthoate + Farnesylfarnesylgeraniol => PPi + CO2 + 2-Demethylmenaquinol 8 | cytosol | 2.5.1.74 | - | -
rxn08130_c0: S-adenosylmethione:2-demthylmenaquinole methyltransferase (menaquinone 8) | S-Adenosyl-L-methionine + 2-Demethylmenaquinol 8 => H+ + S-Adenosyl-homocysteine + Menaquinol 8 | cytosol | 2.1.1.163 | - | -
rxn00143_c0: S-Adenosyl-L-homocysteine homocysteinylribohydrolase | H2O + S-Adenosyl-homocysteine <=> Adenine + S-Ribosylhomocysteine | cytosol | 3.2.2.9 | - | -
rxn04047_c0: precorrin-3B C17-methyltransferase | S-Adenosyl-L-methionine + Cobalt-precorrin 3 <=> S-Adenosyl-homocysteine + Cobalt-precorrin 4 | cytosol | 2.1.1.272 | - | -
rxn04051_c0: precorrin-6Y C5,15-methyltransferase (decarboxylating) | 2 S-Adenosyl-L-methionine + Cobalt-precorrin 6B <=> H+ + CO2 + 2 S-Adenosyl-homocysteine + Cobalt-precorrin 8 | cytosol | 2.1.1.132 | - | -
rxn04052_c0: precorrin-8X methylmutase | Cobalt-precorrin 8 => Cobyrinate | cytosol | 5.4.99.61 | - | -
rxn01258_c0: Chorismate hydroxymutase | Chorismate <=> Isochorismate | cytosol | 5.4.4.2, 5.4.99.6 | - | -
rxn10626_c0: 2-succinyl-6-hydroxy-2,4-cyclohexadiene-1-carboxylate synthase | 4-Oxobutanoate + Isochorismate => Pyruvate + SHCHC | cytosol | - | - | -
rxn02832_c0: (1R,6R)-6-hydroxy-2-succinylcyclohexa-2,4-diene-1-carboxylate hydrolyase (2-succinylbenzoate-forming) | SHCHC => H2O + Succinylbenzoate | cytosol | 4.2.1.113 | - | -
rxn02831_c0: O-Succinylbenzoate:CoA ligase (AMP-forming) | ATP + CoA + Succinylbenzoate => PPi + H+ + AMP + Succinylbenzoyl-CoA | cytosol | 6.2.1.26 | - | -
rxn02898_c0: O-Succinylbenzoyl-CoA 1,4-dihydroxy-2-naphthoate-lyase | Succinylbenzoyl-CoA => CoA + 1-4-Dihydroxy-2-naphthoate | cytosol | 4.1.3.36 | - | -
rxn01385_c0: Xylitol:NAD+ 2-oxidoreductase (D-xylulose-forming) | NAD + Xylitol <=> H+ + NADH + D-Lyxulose | cytosol | 1.1.1.9 | - | -
rxn01513_c0: ATP:dTMP phosphotransferase | H+ + ATP + dTMP <=> ADP + dTDP | cytosol | 2.7.4.13, 2.7.4.12 | - | -
rxn02269_c0: (S)-3-methyl-2-oxopentanoate:NAD+ 2-oxidoreductase (CoA-methylbutanoylating) | NAD + CoA + 3MOP => CO2 + NADH + 2-Methylbutyryl-CoA | cytosol | 1.2.1.25 | - | -
rxn05276_c0: b-ketoacyl synthetase (Anteiso-C17:0) | 17 H+ + 12 NADPH + 6 Malonyl-CoA + 2-Methylbutyryl-CoA => 5 H2O + 6 CO2 + 12 NADP + 7 CoA + fa12 | cytosol | - | - | -
rxn03150_c0: alpha-ribazole 5-phosphate phosphatase | H2O + alpha-Ribazole 5'-phosphate => Phosphate + alpha-Ribazole | cytosol | 3.1.3.73 | - | -
rxn05224_c0: Riboflavin permease | Riboflavin [extracellular space] <=> Riboflavin [cytosol] | several | - | - | -
rxn05308_c0: Pantothenate reversible transport via proton symport | H+ [extracellular space] + PAN [extracellular space] <=> H+ [cytosol] + PAN [cytosol] | several | - | - | -
rxn05612_c0: melibiose transport in via symport | H+ [extracellular space] + Melibiose [extracellular space] <=> H+ [cytosol] + Melibiose [cytosol] | several | - | - | -
rxn05625_c0: nitrite transport in via proton symport, reversible | H+ [extracellular space] + Nitrite [extracellular space] <=> H+ [cytosol] + Nitrite [cytosol] | several | - | - | -
rxn07917_c0: 1,2 diacylglycerol transport via flipping (periplasm to cytoplasm, n-C18:0) | 1,2-Diacyl-sn-glycerol dioctadecanoyl [extracellular space] <=> 1,2-Diacyl-sn-glycerol dioctadecanoyl [cytosol] | several | - | - | -
rxn08299_c0: diacylglycerol kinase (n-C18:0) | ATP + 1,2-Diacyl-sn-glycerol dioctadecanoyl => ADP + 1,2-dioctadecanoyl-sn-glycerol 3-phosphate | cytosol | 2.7.1.107 | - | -
rxn08311_c0: CDP-diacylglycerol synthetase (n-C18:0) | CTP + 1,2-dioctadecanoyl-sn-glycerol 3-phosphate => PPi + H+ + CDP-1,2-dioctadecanoylglycerol | cytosol | 2.7.7.41 | - | -
rxn08233_c0: Chloride/proton antiport | H+ [cytosol] + 2 Cl- [extracellular space] <=> H+ [extracellular space] + 2 Cl- [cytosol] | several | - | - | -
rxn09660_c0: Transport of spermidine, extracellular | Spermidine [extracellular space] + H+ [extracellular space] => H+ [cytosol] + Spermidine [cytosol] | several | - | - | -
rxn09670_c0: Transport of nicotinamide mononucleotide, extracellular | H+ [extracellular space] + Nicotinamide ribonucleotide [extracellular space] <=> H+ [cytosol] + Nicotinamide ribonucleotide [cytosol] | several | - | - | -
rxn00105_c0: ATP:nicotinamide-nucleotide adenylyltransferase | ATP + Nicotinamide ribonucleotide <=> PPi + NAD | cytosol | 2.7.7.18 | - | -
rxn01670_c0: Nicotinamide ribonucleotide phosphohydrolase | H2O + Nicotinamide ribonucleotide => Phosphate + N-Ribosylnicotinamide | cytosol | 3.1.3.5 | - | -
rxn10832_c0: CoA transporter | CoA [extracellular space] <=> CoA [cytosol] | several | - | - | -
rxn12539_c0: Glutathione transport via proton symport | H+ [extracellular space] + GSH [extracellular space] <=> H+ [cytosol] + GSH [cytosol] | several | - | - | -
rxn12666_c0: Pyridoxal transport | Pyridoxal [extracellular space] <=> Pyridoxal [cytosol] | several | - | - | -
rxn00124_c0: ATP:pyridoxal 5'-phosphotransferase | ATP + Pyridoxal => H+ + ADP + Pyridoxal phosphate | cytosol | 2.7.1.35 | - | -
rxn15108_c0: ATP:D-ribose-5-phosphate diphosphotransferase | ATP + alpha-D-Ribose 5-phosphate => H+ + AMP + PRPP | cytosol | 2.7.6.1 | - | -
rxn04651_c0: ATP:ribose-1,5-bisphosphate phosphotransferase | ATP + Ribose 1,5-bisphosphate <=> H+ + ADP + PRPP | cytosol | 2.7.4.23 | - | -
rxn90020_c0: Siroheme transport via ABC system | H2O [cytosol] + ATP [cytosol] + Siroheme [extracellular space] => Phosphate [cytosol] + H+ [cytosol] + ADP [cytosol] + Siroheme [cytosol] | several | - | - | -
rxn00088_c0: NADP+ 2'-phosphohydrolase | H2O + NADP => Phosphate + NAD | cytosol | 3.1.3.2, 3.1.3.1 | - | -
rxn01445_c0: 2'-Deoxyguanosine 5'-monophosphate phosphohydrolase | H2O + dGMP => Phosphate + Deoxyguanosine | cytosol | 3.1.3.5 | - | -
rxn11334_c0: rxn11334 | H+ [extracellular space] + Nicotinamide [extracellular space] <=> H+ [cytosol] + Nicotinamide [cytosol] | several | - | - | -
rxn00726_c0: chorismate pyruvate-lyase (amino-accepting; anthranilate-forming) | NH3 + Chorismate => H2O + H+ + Pyruvate + Anthranilate | cytosol | 4.1.3.27 | - | -
rxn00831_c0: Inosine 5'-monophosphate phosphohydrolase | H2O + IMP => Phosphate + Inosine | cytosol | 3.1.3.5 | - | -
rxn02508_c0: N-(5-Phospho-beta-D-ribosyl)anthranilate ketol-isomerase | N-5-phosphoribosyl-anthranilate <=> 1-(2-carboxyphenylamino)-1-deoxyribulose 5-phosphate | cytosol | 5.3.1.24 | - | -
rxn00132_c0: Adenosine 5'-monophosphate phosphohydrolase | H2O + AMP => Phosphate + Adenosine | cytosol | 3.1.3.5 | - | -
rxn01374_c0: Creatinine amidohydrolase | H2O + Creatinine <=> Creatine | cytosol | 3.5.2.10 | - | -
rxn01142_c0: Creatine amidinohydrolase | H2O + Creatine => Urea + Sarcosine | cytosol | 3.5.3.3 | - | -
rxn01451_c0: (S)-3-Hydroxybutanoyl-CoA:NAD+ oxidoreductase | NAD + (S)-3-Hydroxybutyryl-CoA <=> H+ + NADH + Acetoacetyl-CoA | cytosol | 1.1.1.35 | - | -
rxn00178_c0: Acetyl-CoA:acetyl-CoA C-acetyltransferase | 2 Acetyl-CoA <=> CoA + Acetoacetyl-CoA | cytosol | 2.3.1.16, 2.3.1.9 | - | -
rxn02167_c0: (S)-3-Hydroxybutanoyl-CoA hydro-lyase | (S)-3-Hydroxybutyryl-CoA <=> H2O + Crotonyl-CoA | cytosol | 4.2.1.55 | - | -
rxn01419_c0: (1R,2S)-1-hydroxybutane-1,2,4-tricarboxylate:NAD+ oxidoreductase (decarboxylating) | NAD + Homoisocitrate => CO2 + NADH + 2-Oxoadipate | cytosol | 1.1.1.87, 1.1.1.286 | - | -
rxn02466_c0: 2-Hydroxybutane-1,2,4-tricarboxylate hydro-lyase | Homocitrate <=> H2O + cis-Homoaconitate | cytosol | 4.2.1.114 | - | -
rxn03034_c0: Homoisocitrate hydro-lyase | Homoisocitrate <=> H2O + cis-Homoaconitate | cytosol | 4.2.1.114 | - | -
rxn01476_c0: 6-Phospho-D-glucono-1,5-lactone lactonohydrolase | H2O + 6-phospho-D-glucono-1-5-lactone => H+ + 6-Phospho-D-gluconate | cytosol | 3.1.1.31 | - | -
rxn01763_c0: ATP:L-ribulose 5-phosphotransferase | ATP + L-Ribulose => H+ + ADP + L-ribulose-5-phosphate | cytosol | 2.7.1.16 | - | -
rxn00420_c0: O-phospho-L-serine phosphohydrolase | H2O + phosphoserine => Phosphate + L-Serine | cytosol | 3.1.3.3 | - | -
rxn01521_c0: 2'-Deoxyuridine 5'-monophosphate phosphohydrolase | H2O + dUMP => Phosphate + Deoxyuridine | cytosol | 3.1.3.5 | - | -